bile acids epimerization in an organism or community that the file does not name
Subsystem of miBC2022_Adlercreutzia_murintestinalis_DSM112345-draft (thh32/MiMiC2), a genome-scale metabolic model of an organism or community that the file does not name. It holds 8 reactions and 3 genes.

1. 3alpha,7alpha,12alpha-trihydroxy-5beta-cholanate:NADP+ 12-oxidoreductase, EC 1.1.1.176
   NADP + Cholate ⇌ H+ + NADPH + 3alpha,7alpha-Dihydroxy-12-oxo-5beta-cholanate  (cytosol)
   Genes: NODE_2_length_128759_cov_15.094683_86661_87458

2. 3alpha-Hydroxy-5beta-cholanate:NAD+ oxidoreductase, EC 1.1.1.52
   NAD + Lithocholate ⇌ H+ + NADH + 3-Oxo-5beta-cholanate  (cytosol)
   Genes: NODE_4_length_115704_cov_15.008121_50098_51972

3. 3,7,12-trioxo-5beta-cholanate dehydrogenase, EC 1.1.1.52
   NAD + Cholate ⇌ H+ + NADH + (5beta,7alpha,12alpha)-7,12-dihydroxy-3-oxocholan-24-oate  (cytosol)
   Genes: NODE_4_length_115704_cov_15.008121_50098_51972

4. 3beta-hydroxysteroid dehydrogenase, EC 1.1.1.391
   H+ + NADH + (5beta,7alpha,12alpha)-7,12-dihydroxy-3-oxocholan-24-oate ⇌ NAD + (3beta,5beta,7alpha,12alpha)-3,7,12-trihydroxycholan-24-oate  (cytosol)
   Genes: NODE_10_length_88145_cov_15.528648_11185_12018

5. rxn45097_c0, EC 1.1.1.52
   NAD + Deoxycholate ⇌ H+ + NADH + (5beta,12alpha)-12-hydroxy-3-oxocholan-24-oate  (cytosol)
   Genes: NODE_4_length_115704_cov_15.008121_50098_51972

6. 12-alpha hydroxysteroid dehydrogenase, NAD+ dependent, EC 1.1.1.176
   NAD [cytosol] + Cholate [extracellular space] ⇌ H+ [cytosol] + NADH [cytosol] + 3alpha,7alpha-Dihydroxy-12-oxo-5beta-cholanate [extracellular space]
   Genes: NODE_2_length_128759_cov_15.094683_86661_87458

7. 3-alpha hydroxysteroid dehydrogenase, NAD+ dependent, EC 1.1.1.52
   NAD [cytosol] + Cholate [extracellular space] ⇌ H+ [cytosol] + NADH [cytosol] + (5beta,7alpha,12alpha)-7,12-dihydroxy-3-oxocholan-24-oate [extracellular space]
   Genes: NODE_4_length_115704_cov_15.008121_50098_51972

8. 3-beta hydroxysteroid dehydrogenase, NAD+ dependent, EC 1.1.1.391
   H+ [cytosol] + NADH [cytosol] + (5beta,7alpha,12alpha)-7,12-dihydroxy-3-oxocholan-24-oate [extracellular space] ⇌ NAD [cytosol] + (3beta,5beta,7alpha,12alpha)-3,7,12-trihydroxycholan-24-oate [extracellular space]
   Genes: NODE_10_length_88145_cov_15.528648_11185_12018